One subsystem of Alcanivorax-pacificus (paromita98/RECONSTRUCTION-OF-GENOME-SCALE-METABOLIC-MODEL), a genome-scale metabolic model of Isoalcanivorax pacificus: 3 reactions and 3 genes.

reaction | equation | compartment | EC | gene rule | PMID
L-arginine carboxy-lyase (agmatine-forming) | H+ + L-Arginine -> CO2 + Agmatine | cytosol | 4.1.1.19 | NZ_CP004387_1_3788072_3786183 | -
Agmatine iminohydrolase | H2O + Agmatine -> NH3 + N-Carbamoylputrescine | cytosol | 3.5.3.12 | - | -
N-Carbamoylputrescine amidohydrolase | H2O + 2 H+ + N-Carbamoylputrescine -> CO2 + NH3 + Putrescine | cytosol | 3.5.1.53 | NZ_CP004387_1_2227685_2228569 or NZ_CP004387_1_2758695_2760230 | -

Subsystem: L-arginine degradation IV (arginine decarboxylase/agmatine deiminase pathway)